Lactobacillus acidipiscis strain DSM 15353 (Tjmoutinho/Lactobacillus): Purine metabolism
Organism: Ligilactobacillus acidipiscis
41 reactions and 32 genes.
The model file names no subsystems; reactions are grouped by the subsystem or pathway that their identifiers have in BiGG, VMH, KEGG or MetaCyc, so a group may be only a fragment of its pathway.

reaction | equation | compartment | EC | gene rule | PMID
ATP phosphohydrolase (protein-secreting) | H2O + ATP => ADP + Phosphate + H+ | cytosol | 3.6.1.15, 3.6.1.3, 3.6.1.5 | 89059_._3_._peg_._1580 or 89059_._3_._peg_._377 | -
guanosine-3',5'-bis(diphosphate) 3'-diphosphohydrolase | H2O + Guanosine 3',5'-bis(diphosphate) => PPi + GDP | cytosol | 3.1.7.2 | 89059_._3_._peg_._2296 | -
ATP:AMP phosphotransferase | ATP + AMP + H+ <=> 2 ADP | cytosol | 2.7.4.3 | 89059_._3_._peg_._1294 | -
2'-Deoxyguanosine 5'-triphosphate:oxydized-thioredoxin 2'-oxidoreductase | GTP + trdrd => H2O + dGTP + trdox | cytosol | 1.17.4.2 | 89059_._3_._peg_._164 | -
ATP:dGDP phosphotransferase | ATP + dGDP <=> ADP + dGTP | cytosol | 2.7.4.6 | 89059_._3_._peg_._1896 | -
ATP:deoxyguanosine 5'-phosphotransferase | ATP + Deoxyguanosine <=> ADP + H+ + dGMP | cytosol | 2.7.1.113 | ((89059_._3_._peg_._1540 or 89059_._3_._peg_._2072 or 89059_._3_._peg_._609) and (89059_._3_._peg_._1540 or 89059_._3_._peg_._2072 or 89059_._3_._peg_._609)) or (89059_._3_._peg_._1540 or 89059_._3_._peg_._2072 or 89059_._3_._peg_._609) | -
ATP:(d)GMP phosphotransferase | ATP + H+ + dGMP <=> ADP + dGDP | cytosol | 2.7.4.12, 2.7.4.8 | 89059_._3_._peg_._910 or 89059_._3_._peg_._910 | -
Adenosine ribohydrolase | H2O + Adenosine <=> D-Ribose + Adenine | cytosol | 3.2.2.1, 3.2.2.7, 3.2.2.8 | 89059_._3_._peg_._2292 or 89059_._3_._peg_._240 | -
Xanthosine ribohydrolase | H2O + Xanthosine <=> D-Ribose + XAN | cytosol | 3.2.2.1, 3.2.2.8 | 89059_._3_._peg_._2292 or 89059_._3_._peg_._240 | -
Inosine ribohydrolase | H2O + Inosine <=> D-Ribose + HYXN | cytosol | 3.2.2.1, 3.2.2.2, 3.2.2.8 | 89059_._3_._peg_._2292 or 89059_._3_._peg_._240 | -
Guanosine ribohydrolase | H2O + Guanosine <=> D-Ribose + Guanine | cytosol | 3.2.2.1, 3.2.2.8 | 89059_._3_._peg_._2292 or 89059_._3_._peg_._240 | -
GMP:diphosphate 5-phospho-alpha-D-ribosyltransferase | PRPP + Guanine => PPi + H+ + GMP | cytosol | 2.4.2.22, 2.4.2.7, 2.4.2.8 | 89059_._3_._peg_._2385 | -
inosine-5'-phosphate:NADP+ oxidoreductase (aminating) | NADPH + 2 H+ + GMP => NADP + NH3 + IMP | cytosol | 1.6.6.8, 1.7.1.7 | 89059_._3_._peg_._1714 | -
IMP:L-aspartate ligase (GDP-forming) | GTP + L-Aspartate + IMP => Phosphate + GDP + 2 H+ + Adenylosuccinate | cytosol | 6.3.4.4 | 89059_._3_._peg_._2204 | -
N6-(1,2-dicarboxyethyl)AMP AMP-lyase (fumarate-forming) | Adenylosuccinate <=> AMP + Fumarate | cytosol | 4.3.2.2 | 89059_._3_._peg_._1909 or 89059_._3_._peg_._1909 | -
1-(5'-Phosphoribosyl)-5-amino-4-(N-succinocarboxamide)-imidazole AMP-lyase | SAICAR <=> H+ + Fumarate + AICAR | cytosol | 4.3.2.2 | 89059_._3_._peg_._1909 or 89059_._3_._peg_._1909 | -
IMP:NAD+ oxidoreductase | H2O + NAD + IMP <=> NADH + H+ + XMP | cytosol | 1.1.1.205 | 89059_._3_._peg_._1245 | -
ATP:GMP phosphotransferase | ATP + H+ + GMP <=> ADP + GDP | cytosol | 2.7.4.8 | 89059_._3_._peg_._910 or 89059_._3_._peg_._910 | -
Guanine aminohydrolase | H2O + H+ + Guanine <=> NH3 + XAN | cytosol | 3.5.4.3 | 89059_._3_._peg_._1861 | -
XMP:pyrophosphate phosphoribosyltransferase | PRPP + XAN => PPi + H+ + XMP | cytosol | 2.4.2.22, 2.4.2.8 | 89059_._3_._peg_._2385 or 89059_._3_._peg_._1117 | -
IMP:diphosphate phospho-D-ribosyltransferase | PRPP + HYXN => PPi + H+ + IMP | cytosol | 2.4.2.8 | 89059_._3_._peg_._2385 | -
Adenine aminohydrolase | H2O + H+ + Adenine => NH3 + HYXN | cytosol | 3.5.4.2 | 89059_._3_._peg_._1922 | -
AMP:diphosphate phospho-D-ribosyltransferase | PRPP + Adenine => PPi + AMP + H+ | cytosol | 2.4.2.7, 2.4.2.8 | 89059_._3_._peg_._894 | -
ATP:GDP phosphotransferase | ATP + GDP <=> ADP + GTP | cytosol | 2.7.4.6 | 89059_._3_._peg_._1896 | -
ATP:IDP phosphotransferase | ATP + IDP <=> ADP + ITP | cytosol | 2.7.4.6 | 89059_._3_._peg_._1896 | -
ADPribose ribophosphohydrolase | H2O + ADPribose => AMP + 2 H+ + ribose-5-phosphate | cytosol | 3.6.1.-, 3.6.1.13, 3.6.1.21 | 89059_._3_._peg_._681 | -
ATP:deoxyadenosine 5'-phosphotransferase | ATP + Deoxyadenosine <=> ADP + H+ + dAMP | cytosol | 2.7.1.76 | (89059_._3_._peg_._1540 or 89059_._3_._peg_._2072 or 89059_._3_._peg_._609) and (89059_._3_._peg_._1540 or 89059_._3_._peg_._2072 or 89059_._3_._peg_._609) | -
ATP:dAMP phosphotransferase | ATP + H+ + dAMP <=> ADP + dADP | cytosol | 2.7.4.11, 2.7.4.3 | 89059_._3_._peg_._1294 | -
ATP:dADP phosphotransferase | ATP + dADP <=> ADP + dATP | cytosol | 2.7.4.6 | 89059_._3_._peg_._1896 | -
2'-Deoxyadenosine 5'-diphosphate:oxidized-thioredoxin 2'-oxidoreductase | ADP + trdrd => H2O + dADP + trdox | cytosol | 1.17.4.1 | 89059_._3_._peg_._1404 and 89059_._3_._peg_._1405 and 89059_._3_._peg_._1406 | -
ATP:GTP 3'-diphosphotransferase | ATP + GTP <=> AMP + 2 H+ + Guanosine 5'-triphosphate,3'-diphosphate | cytosol | 2.7.6.5 | 89059_._3_._peg_._2296 or (89059_._3_._peg_._622 or 89059_._3_._peg_._623) | -
2',3'-Cyclic AMP 3'-nucleotidohydrolase | H2O + 2',3'-Cyclic AMP => H+ + 3'-AMP | cytosol | 3.1.4.16 | 89059_._3_._peg_._300 | -
2',3'-Cyclic GMP 3'-nucleotidohydrolase | H2O + 2',3'-Cyclic GMP => H+ + Gp | cytosol | 3.1.4.16 | 89059_._3_._peg_._300 | -
ATP:adenosine 5'-phosphotransferase | ATP + Adenosine <=> ADP + AMP + H+ | cytosol | 2.7.1.20, 2.7.1.74 | 89059_._3_._peg_._97 | -
2'-Deoxyguanosine 5'-diphosphate:oxidized-thioredoxin 2'-oxidoreductase | GDP + trdrd => H2O + dGDP + trdox | cytosol | 1.17.4.1 | 89059_._3_._peg_._1404 and 89059_._3_._peg_._1405 and 89059_._3_._peg_._1406 | -
ATP:carbamate phosphotransferase | ATP + CO2 + NH3 <=> ADP + 2 H+ + Carbamoylphosphate | cytosol | 2.7.2.2 | 89059_._3_._peg_._1998 or 89059_._3_._peg_._2000 | -
5-Hydroxyisourate amidohydrolase | H2O + 5-Hydroxyisourate => H+ + 5-Hydroxy-2-oxo-4-ureido-2,5-dihydro-1H-imidazole-5-carboxylate | cytosol | 3.5.2.17 | 89059_._3_._peg_._1418 | -
rxn04457 | 5-Hydroxy-2-oxo-4-ureido-2,5-dihydro-1H-imidazole-5-carboxylate => CO2 + (R)-Allantoin | cytosol | - | - | -
Deoxyadenosine aminohydrolase | H2O + H+ + Deoxyadenosine => NH3 + Deoxyinosine | cytosol | 3.5.4.4 | 89059_._3_._peg_._1861 | -
Adenosine aminohydrolase | H2O + H+ + Adenosine => NH3 + Inosine | cytosol | 3.5.4.4 | 89059_._3_._peg_._1861 | -
2'-Deoxyadenosine 5'-triphosphate:oxydized-thioredoxin 2'-oxidoreductase | ATP + trdrd => H2O + dATP + trdox | cytosol | 1.17.4.2 | 89059_._3_._peg_._164 | -